Lipopolysaccharide Biosynthesis / Recycling in Desulfobacula toluolica Tol2
Subsystem of KBase model GCF_000307105.1, a genome-scale metabolic model of Desulfobacula toluolica Tol2. It holds 10 reactions.
The model file names no subsystems; reactions are grouped by the subsystem or pathway that their identifiers have in BiGG, VMH, KEGG or MetaCyc, so a group may be only a fragment of its pathway.

- ATP + heptosyl-heptosyl-kdo2-lipidA => ADP + 4 H+ + phospho-heptosyl-heptosyl-kdo2-lipidA in the cytosol. LPS heptose kinase I (LPS core synthesis), no gene assigned.
- ADP-L-glycero-D-manno-heptose + phospho-heptosyl-heptosyl-kdo2-lipidA => ADP + heptosyl-phospho-heptosyl-heptosyl-kdo2-lipidA in the cytosol. heptosyltransferase III (LPS core synthesis), no gene assigned.
- ATP + heptosyl-phospho-heptosyl-heptosyl-kdo2-lipidA => ADP + H+ + phospho-heptosyl-phospho-heptosyl-heptosyl-kdo2-lipidA in the cytosol. LPS heptose kinase II (LPS core synthesis), no gene assigned.
- CMP-KDO + phospho-heptosyl-phospho-heptosyl-heptosyl-kdo2-lipidA => CMP + H+ + kdo-phospho-heptosyl-phospho-heptosyl-heptosyl-kdo2-lipidA in the cytosol. 3-deoxy-D-manno-octulosonic acid transferase III (LPS core biosynthesis), no gene assigned.
- 4 H+ + dTDP-rhamnose + kdo-phospho-heptosyl-phospho-heptosyl-heptosyl-kdo2-lipidA => dTDP + inner core oligosaccharide lipid A in the cytosol. rhamnosyltransferase I (LPS core biosynthesis), no gene assigned.
- UDP-glucose + inner core oligosaccharide lipid A => UDP + 4 H+ + glucosyl-inner core oligosaccharide lipid A in the cytosol. glucosyltransferase I (LPS core synthesis), no gene assigned.
- UDP-glucose + glucosyl-inner core oligosaccharide lipid A => UDP + galactosyl-glucosyl-inner core oligosaccharide lipid A in the cytosol. galactosyltransferase I (LPS core synthesis), no gene assigned.
- UDP-glucose + galactosyl-glucosyl-inner core oligosaccharide lipid A => UDP + glucosyl-galactosyl-glucosyl-inner core oligosaccharide lipid A in the cytosol. glucosyltransferase II (LPS core synthesis), no gene assigned.
- UDP-glucose + glucosyl-galactosyl-glucosyl-inner core oligosaccharide lipid A => UDP + glucosyl-glucosyl-galactosyl-glucosyl-inner core oligosaccharide lipid A in the cytosol. glucosyltransferase III (LPS core synthesis), no gene assigned.
- ADP-L-glycero-D-manno-heptose + glucosyl-glucosyl-galactosyl-glucosyl-inner core oligosaccharide lipid A => ADP + core oligosaccharide lipid A in the cytosol. heptosyltransferase IV (LPS core synthesis), no gene assigned.